Pathway: 2-Oxocarboxylic acid metabolism - Candidatus Azobacteroides pseudotrichonymphae
KEGG pathway aps01210
Organism: Candidatus Azobacteroides pseudotrichonymphae (Prokaryotes > Bacteria > Bacteroidota > Azobacteroides)
Genes are placed on KEGG's reference pathway by orthology. The organism may not use every step.
Class: Pathway map

## Valine/isoleucine biosynthesis, pyruvate => valine / 2-oxobutanoate => isoleucine (module M00019, complete in this genome)
1. Pyruvate => (S)-2-Acetolactate. (S)-2-Acetolactate + CO2 <=> 2 Pyruvate (R00226, EC 2.2.1.6). Catalysed by acetolactate synthase I/II/III large subunit: CFPG_605; acetolactate synthase I/III small subunit: CFPG_606.
2. (S)-2-Acetolactate <=> 3-Hydroxy-3-methyl-2-oxobutanoic acid (R05071, EC 1.1.1.86). Catalysed by ketol-acid reductoisomerase: CFPG_336.
3. 3-Hydroxy-3-methyl-2-oxobutanoic acid => (R)-2,3-Dihydroxy-3-methylbutanoate. (R)-2,3-Dihydroxy-3-methylbutanoate + NADP+ <=> 3-Hydroxy-3-methyl-2-oxobutanoic acid + NADPH + H+ (R04440, EC 1.1.1.86). Catalysed by ketol-acid reductoisomerase: CFPG_336.
- Alternative to steps 2-3: (S)-2-Acetolactate => (R)-2,3-Dihydroxy-3-methylbutanoate. (R)-2,3-Dihydroxy-3-methylbutanoate + NADP+ <=> (S)-2-Acetolactate + NADPH + H+ (R04439, EC 1.1.1.86). Catalysed by ketol-acid reductoisomerase: CFPG_336.
4. (R)-2,3-Dihydroxy-3-methylbutanoate => 3-Methyl-2-oxobutanoic acid. (R)-2,3-Dihydroxy-3-methylbutanoate <=> 3-Methyl-2-oxobutanoic acid + H2O (R04441, EC 4.2.1.9). Catalysed by dihydroxy-acid dehydratase: CFPG_310.
5. 3-Methyl-2-oxobutanoic acid <=> L-Valine. L-Valine + 2-Oxoglutarate <=> 3-Methyl-2-oxobutanoic acid + L-Glutamate (R01214, EC 2.6.1.42). Catalysed by branched-chain amino acid aminotransferase: CFPG_253.
6. New starting compound: 2-Oxobutanoate => (S)-2-Aceto-2-hydroxybutanoate. Pyruvate + 2-Oxobutanoate <=> (S)-2-Aceto-2-hydroxybutanoate + CO2 (R08648, EC 2.2.1.6). Catalysed by acetolactate synthase I/II/III large subunit: CFPG_605; acetolactate synthase I/III small subunit: CFPG_606.
7. (S)-2-Aceto-2-hydroxybutanoate <=> (R)-3-Hydroxy-3-methyl-2-oxopentanoate (R05069, EC 1.1.1.86). Catalysed by ketol-acid reductoisomerase: CFPG_336.
8. (R)-3-Hydroxy-3-methyl-2-oxopentanoate => (R)-2,3-Dihydroxy-3-methylpentanoate. (R)-2,3-Dihydroxy-3-methylpentanoate + NADP+ <=> (R)-3-Hydroxy-3-methyl-2-oxopentanoate + NADPH + H+ (R05068, EC 1.1.1.86). Catalysed by ketol-acid reductoisomerase: CFPG_336.
9. (R)-2,3-Dihydroxy-3-methylpentanoate => (S)-3-Methyl-2-oxopentanoic acid. (R)-2,3-Dihydroxy-3-methylpentanoate <=> (S)-3-Methyl-2-oxopentanoic acid + H2O (R05070, EC 4.2.1.9). Catalysed by dihydroxy-acid dehydratase: CFPG_310.
10. (S)-3-Methyl-2-oxopentanoic acid <=> L-Isoleucine. L-Isoleucine + 2-Oxoglutarate <=> (S)-3-Methyl-2-oxopentanoic acid + L-Glutamate (R02199, EC 2.6.1.42). Catalysed by branched-chain amino acid aminotransferase: CFPG_253.

## Isoleucine biosynthesis, pyruvate => 2-oxobutanoate (module M00535, complete in this genome)
1. Pyruvate => (R)-2-Methylmalate. Acetyl-CoA + Pyruvate + H2O <=> (R)-2-Methylmalate + CoA (R07399, EC 2.3.3.21). Catalysed by (R)-citramalate synthase: CFPG_592.
2. (R)-2-Methylmalate => 2-Methylmaleate. (R)-2-Methylmalate <=> 2-Methylmaleate + H2O (R03896, EC 4.2.1.35). Catalysed by 3-isopropylmalate/(R)-2-methylmalate dehydratase large subunit: CFPG_590; 3-isopropylmalate/(R)-2-methylmalate dehydratase small subunit: CFPG_591.
3. 2-Methylmaleate => D-erythro-3-Methylmalate. 2-Methylmaleate + H2O <=> D-erythro-3-Methylmalate (R03898, EC 4.2.1.35). Catalysed by 3-isopropylmalate/(R)-2-methylmalate dehydratase large subunit: CFPG_590; 3-isopropylmalate/(R)-2-methylmalate dehydratase small subunit: CFPG_591.
4. D-erythro-3-Methylmalate => 2-Oxobutanoate. 2-Oxobutanoate + CO2 + NADH + H+ <=> D-erythro-3-Methylmalate + NAD+ (R00994, EC 1.1.1.85). Catalysed by 3-isopropylmalate dehydrogenase: CFPG_565.

## Leucine biosynthesis, 2-oxoisovalerate => 2-oxoisocaproate (module M00432, complete in this genome)
1. 3-Methyl-2-oxobutanoic acid + Acetyl-CoA => alpha-Isopropylmalate. alpha-Isopropylmalate + CoA <=> Acetyl-CoA + 3-Methyl-2-oxobutanoic acid + H2O (R01213, EC 2.3.3.13). Catalysed by 2-isopropylmalate synthase: CFPG_589.
2. alpha-Isopropylmalate => (2R,3S)-3-Isopropylmalate. alpha-Isopropylmalate <=> 2-Isopropylmaleate + H2O (R03968, EC 4.2.1.33). Catalysed by 3-isopropylmalate/(R)-2-methylmalate dehydratase large subunit: CFPG_590; 3-isopropylmalate/(R)-2-methylmalate dehydratase small subunit: CFPG_591. Then: (2R,3S)-3-Isopropylmalate <=> 2-Isopropylmaleate + H2O (R04001, EC 4.2.1.33). Catalysed by 3-isopropylmalate/(R)-2-methylmalate dehydratase large subunit: CFPG_590; 3-isopropylmalate/(R)-2-methylmalate dehydratase small subunit: CFPG_591.
3. (2R,3S)-3-Isopropylmalate => 4-Methyl-2-oxopentanoate. (2R,3S)-3-Isopropylmalate + NAD+ <=> (2S)-2-Isopropyl-3-oxosuccinate + NADH + H+ (R04426, EC 1.1.1.85). Catalysed by 3-isopropylmalate dehydrogenase: CFPG_565. Then: 4-Methyl-2-oxopentanoate + CO2 <=> (2S)-2-Isopropyl-3-oxosuccinate (R01652). Non-enzymatic.

## Ornithine biosynthesis, glutamate => ornithine (module M00028, partly present)
1. L-Glutamate => N-Acetyl-L-glutamate. Reaction R00259. No gene is listed for this step.
2. N-Acetyl-L-glutamate => N-Acetyl-L-glutamate 5-phosphate. ATP + N-Acetyl-L-glutamate <=> ADP + N-Acetyl-L-glutamate 5-phosphate (R02649, EC 2.7.2.8). Catalysed by acetylglutamate kinase: CFPG_727.
3. N-Acetyl-L-glutamate 5-phosphate => N-Acetyl-L-glutamate 5-semialdehyde. N-Acetyl-L-glutamate 5-semialdehyde + Orthophosphate + NADP+ <=> N-Acetyl-L-glutamate 5-phosphate + NADPH + H+ (R03443, EC 1.2.1.38). Catalysed by N-acetyl-gamma-glutamyl-phosphate reductase: CFPG_347.
4. N-Acetyl-L-glutamate 5-semialdehyde => N-Acetylornithine. N-Acetylornithine + 2-Oxoglutarate <=> N-Acetyl-L-glutamate 5-semialdehyde + L-Glutamate (R02283, EC 2.6.1.11). Catalysed by acetylornithine/N-succinyldiaminopimelate aminotransferase: CFPG_323.
5. N-Acetylornithine => L-Ornithine. N-Acetylornithine + H2O <=> Acetate + L-Ornithine (R00669, EC 3.5.1.16). Catalysed by acetylornithine deacetylase: CFPG_381.

## Further reactions
- L-Aspartate => 4-Phospho-L-aspartate. ATP + L-Aspartate <=> ADP + 4-Phospho-L-aspartate (R00480, EC 2.7.2.4). Catalysed by aspartate kinase: CFPG_636.
- 4-Phospho-L-aspartate => L-Aspartate 4-semialdehyde. L-Aspartate 4-semialdehyde + Orthophosphate + NADP+ <=> 4-Phospho-L-aspartate + NADPH + H+ (R02291, EC 1.2.1.11). Catalysed by aspartate-semialdehyde dehydrogenase: CFPG_317.
- Links 2-Oxoglutarate + L-Phenylalanine and L-Glutamate + Phenylpyruvate. L-Phenylalanine + 2-Oxoglutarate <=> Phenylpyruvate + L-Glutamate (R00694, EC 2.6.1.1). Catalysed by aspartate aminotransferase: CFPG_356, CFPG_438.
- Links 2-Oxoglutarate + L-Tyrosine and L-Glutamate + 3-(4-Hydroxyphenyl)pyruvate. L-Tyrosine + 2-Oxoglutarate <=> 3-(4-Hydroxyphenyl)pyruvate + L-Glutamate (R00734, EC 2.6.1.1). Catalysed by aspartate aminotransferase: CFPG_356, CFPG_438.
- 2-Oxoglutarate => Succinyl-CoA. 2 Reduced ferredoxin + Succinyl-CoA + CO2 + 2 H+ <=> 2 Oxidized ferredoxin + 2-Oxoglutarate + CoA (R01197, EC 1.2.7.11, 1.2.7.3). Catalysed by 2-oxoglutarate/2-oxoacid ferredoxin oxidoreductase subunit alpha: CFPG_198, CFPG_263; 2-oxoglutarate/2-oxoacid ferredoxin oxidoreductase subunit beta: CFPG_197, CFPG_264; 2-oxoglutarate ferredoxin oxidoreductase subunit delta: CFPG_261; 2-oxoglutarate ferredoxin oxidoreductase subunit gamma: CFPG_265.
- Pyruvate => Acetyl-CoA. 2 Reduced ferredoxin + Acetyl-CoA + CO2 + 2 H+ <=> 2 Oxidized ferredoxin + Pyruvate + CoA (R01196, EC 1.2.7.1, 1.2.7.11). Catalysed by 2-oxoglutarate/2-oxoacid ferredoxin oxidoreductase subunit alpha: CFPG_198, CFPG_263; 2-oxoglutarate/2-oxoacid ferredoxin oxidoreductase subunit beta: CFPG_197, CFPG_264; pyruvate-ferredoxin/flavodoxin oxidoreductase: CFPG_448.
- Pyruvate => Acetyl-CoA. Pyruvate + CoA + Oxidized flavodoxin <=> Acetyl-CoA + CO2 + Reduced flavodoxin (R10866, EC 1.2.8.1). Catalysed by pyruvate-ferredoxin/flavodoxin oxidoreductase: CFPG_448.
- 2-Oxobutanoate <=> (S)-2-Aminobutanoate. (S)-2-Aminobutanoate + 2-Oxoglutarate <=> 2-Oxobutanoate + L-Glutamate (R10991, EC 2.6.1.42). Catalysed by branched-chain amino acid aminotransferase: CFPG_253.
- Oxaloacetate <=> L-Aspartate. L-Aspartate + 2-Oxoglutarate <=> Oxaloacetate + L-Glutamate (R00355, EC 2.6.1.1). Catalysed by aspartate aminotransferase: CFPG_356, CFPG_438.
- alpha-Isopropylmalate => (2R,3S)-3-Isopropylmalate. (2R,3S)-3-Isopropylmalate <=> alpha-Isopropylmalate (R10170, EC 4.2.1.33). Catalysed by 3-isopropylmalate/(R)-2-methylmalate dehydratase large subunit: CFPG_590; 3-isopropylmalate/(R)-2-methylmalate dehydratase small subunit: CFPG_591.
- (2R,3S)-3-Isopropylmalate => 4-Methyl-2-oxopentanoate. (2R,3S)-3-Isopropylmalate + NAD+ <=> 4-Methyl-2-oxopentanoate + CO2 + NADH + H+ (R10052, EC 1.1.1.85). Catalysed by 3-isopropylmalate dehydrogenase: CFPG_565.
- 4-Methyl-2-oxopentanoate <=> L-Leucine. L-Leucine + 2-Oxoglutarate <=> 4-Methyl-2-oxopentanoate + L-Glutamate (R01090, EC 2.6.1.42). Catalysed by branched-chain amino acid aminotransferase: CFPG_253.
- 2-(2'-Methylthio)ethylmalic acid <=> 3-(2'-Methylthio)ethylmalic acid (R08620, EC 4.2.1.170). Catalysed by 3-isopropylmalate/(R)-2-methylmalate dehydratase large subunit: CFPG_590.
- Links 2-Oxo-5-methylthiopentanoic acid and Homomethionine. 2-Oxo-5-methylthiopentanoic acid + L-Amino acid <=> Homomethionine + 2-Oxo acid (R08622, EC 2.6.1.-). Catalysed by branched-chain amino acid aminotransferase: CFPG_253.
- 2-(3'-Methylthio)propylmalic acid <=> 3-(3'-Methylthio)propylmalic acid (R08624, EC 4.2.1.170). Catalysed by 3-isopropylmalate/(R)-2-methylmalate dehydratase large subunit: CFPG_590.
- Links 2-Oxo-6-methylthiohexanoic acid and Dihomomethionine. 2-Oxo-6-methylthiohexanoic acid + L-Amino acid <=> Dihomomethionine + 2-Oxo acid (R08626, EC 2.6.1.-). Catalysed by branched-chain amino acid aminotransferase: CFPG_253.
- 2-(4'-Methylthio)butylmalic acid <=> 3-(4'-Methylthio)butylmalic acid (R08628, EC 4.2.1.170). Catalysed by 3-isopropylmalate/(R)-2-methylmalate dehydratase large subunit: CFPG_590.
- 2-(5'-Methylthio)pentylmalic acid <=> 3-(5'-Methylthio)pentylmalic acid (R08634, EC 4.2.1.170). Catalysed by 3-isopropylmalate/(R)-2-methylmalate dehydratase large subunit: CFPG_590.
- 2-(6'-Methylthio)hexylmalic acid <=> 3-(6'-Methylthio)hexylmalic acid (R08641, EC 4.2.1.170). Catalysed by 3-isopropylmalate/(R)-2-methylmalate dehydratase large subunit: CFPG_590.
- 2-(7'-Methylthio)heptylmalic acid <=> 3-(7'-Methylthio)heptylmalic acid (R08645, EC 4.2.1.170). Catalysed by 3-isopropylmalate/(R)-2-methylmalate dehydratase large subunit: CFPG_590.

## Modules complete in this genome
- Valine/isoleucine biosynthesis, pyruvate => valine / 2-oxobutanoate => isoleucine (M00019)
- Isoleucine biosynthesis, pyruvate => 2-oxobutanoate (M00535)
- Leucine biosynthesis, 2-oxoisovalerate => 2-oxoisocaproate (M00432)
- Pyruvate oxidation, pyruvate => acetyl-CoA (M00307)
